One subsystem of 359786.13 (emmamglass/PATHGENN), a genome-scale metabolic model of Staphylococcus aureus subsp. aureus JH9: 3 reactions and 6 genes.
The model file names no subsystems; reactions are grouped by the subsystem or pathway that their identifiers have in BiGG, VMH, KEGG or MetaCyc, so a group may be only a fragment of its pathway.
Identifiers like ene:ENT_01630 are KEGG genes, often of other species, which seem to stand in for this genome's matching genes.

- 3,4-Dihydroxymandelaldehyde + NADH + H+ <=> 3,4-Dihydroxyphenylethyleneglycol + NAD in the cytosol. 3,4-Dihydroxyphenylglycolaldehyde Reductase (EC 1.1.1.1), encoded by ene:ENT_01630 or sah:SaurJH1_0643 or reh:H16_B1699 or sau:SA0143.
- 3-Fumarylpyruvate + H2O => Pyruvate + H+ + Fumarate in the cytosol. 3-Fumarylpyruvate Fumarylhydrolase (EC 3.7.1.-, 3.7.1.20, 3.7.1.5), encoded by gsr:GS3922_09205.
- 4-Oxobutanoate + Pyruvate <=> 2,4-Dihydroxyhept-2-enedioate in the cytosol. rxn01203 (EC 4.1.2.-), encoded by pol:Bpro_4781.

Subsystem: Tyrosine metabolism